NAD metabolism in Escherichia coli str K 12 substr MG1655star
Subsystem of AGORA2 Escherichia coli str K 12 substr MG1655star, a genome-scale metabolic model of Escherichia coli str K 12 substr MG1655star, version 2.01. It holds 18 reactions and 16 genes.

1. L-aspartate oxidase, EC 1.4.3.16
   L-aspartate + Water + O2 → Hydrogen peroxide + Ammonium + Oxaloacetate  (cytosol)
   Genes: TAGB_RS13020

2. L-aspartate oxidase, EC 1.4.3.16
   L-aspartate + Fumarate → proton + Iminoaspartate + Succinate  (cytosol)

3. quinolinate synthase, EC 4.1.99.-
   Dihydroxyacetone phosphate + Iminoaspartate → 2 Water + hydrogenphosphate + quinolinate(2-)  (cytosol)
   Genes: 879462.4.741.peg

4. Nicotinate-Nucleotide Diphosphorylase (Carboxylating), EC 2.4.2.19
   2 proton + 5-Phospho-alpha-D-ribose 1-diphosphate + quinolinate(2-) → Carbon dioxide + Nicotinate D-ribonucleotide + Diphosphate  (cytosol)
   Genes: 879462.4.102.peg

5. Nicotinate-Nucleotide Adenylyltransferase, EC 2.7.7.1, 2.7.7.18
   ATP + proton + Nicotinate D-ribonucleotide → Deamino-NAD+ + Diphosphate  (cytosol)
   Genes: 879462.4.640.peg

6. NAD synthase (nh3), EC 6.3.1.5, 6.3.5.1
   ATP + Deamino-NAD+ + Ammonium → AMP + proton + Nicotinamide adenine dinucleotide + Diphosphate  (cytosol)
   Genes: 879462.4.1761.peg

7. Nicotinate-nucleotide dimethylbenzimidazole phosphoribosyltransferase, EC 2.4.2.21
   5,6-Dimethylbenzimidazole + Nicotinate D-ribonucleotide → N1-(5-Phospho-alpha-D-ribosyl)-5,6-dimethylbenzimidazole + proton + Nicotinate  (cytosol)
   Genes: TAGB_RS10015

8. NAPRTase, EC 2.4.2.11
   proton + Nicotinate + 5-Phospho-alpha-D-ribose 1-diphosphate → Nicotinate D-ribonucleotide + Diphosphate  (cytosol)
   Genes: TAGB_RS04685

9. Nicotinate D-Ribonucleotide Phosphohydrolase, EC 3.1.3.-, 3.1.3.5
   Water + Nicotinate D-ribonucleotide → Nicotinate D-ribonucleoside + hydrogenphosphate  (cytosol)
   Genes: TAGB_RS02390

10. nucleotide phosphatase, EC 2.4.2.1
   proton + Nicotinate + alpha-D-Ribose 1-phosphate ⇌ Nicotinate D-ribonucleoside + hydrogenphosphate  (cytosol)
   Genes: TAGB_RS22185

11. L-aspartate oxidase, EC 1.4.3.16
   L-aspartate + O2 → Hydrogen peroxide + proton + Iminoaspartate  (cytosol)
   Genes: 879462.4.2611.peg

12. NAD Kinase, EC 2.7.1.23
   ATP + Nicotinamide adenine dinucleotide → ADP + proton + Nicotinamide adenine dinucleotide phosphate  (cytosol)
   Genes: TAGB_RS13215

13. NAD kinase (dTTP), EC 2.7.1.23
   dTTP + Nicotinamide adenine dinucleotide → dTDP + proton + Nicotinamide adenine dinucleotide phosphate  (cytosol)
   Genes: TAGB_RS13215

14. nicotinamide-nucleotide adenylyltransferase, EC 2.7.7.1, 2.7.7.18
   ATP + proton + NMN → Nicotinamide adenine dinucleotide + Diphosphate  (cytosol)
   Genes: TAGB_RS22215

15. NMN phosphatase, EC 3.1.3.2
   ADP + proton + NMN → ATP + N-Ribosylnicotinamide  (cytosol)
   Genes: TAGB_RS22215

16. Purine-Nucleoside Phosphorylase, EC 2.4.2.-, 2.4.2.1
   hydrogenphosphate + N-Ribosylnicotinamide ⇌ proton + Nicotinamide + alpha-D-Ribose 1-phosphate  (cytosol)
   Genes: TAGB_RS22185

17. nicotinamidase, EC 3.5.1.19
   Water + Nicotinamide → Nicotinate + Ammonium  (cytosol)
   Genes: TAGB_RS08920

18. NAD(P) transhydrogenase (B-specific), EC 1.6.1.1
   Nicotinamide adenine dinucleotide + Nicotinamide adenine dinucleotide phosphate - reduced ⇌ Nicotinamide adenine dinucleotide - reduced + Nicotinamide adenine dinucleotide phosphate  (cytosol)
   Genes: TAGB_RS20000 or TAGB_RS08075 or TAGB_RS08070